Path2Models BMID000000142555: Lipopolysaccharide biosynthesis
Organism: Helicobacter pylori PeCan18
20 reactions and 17 genes.
The model assigns no subsystems; reactions are grouped by the KEGG pathway of their KEGG reaction, so a group may be only a fragment of its pathway. Arrows are two-way because the pipeline did not curate directions.

reaction | equation | compartment | EC | gene rule | PMID
UDPglucose:lipopolysaccharide glucosyltransferase | UDP + D-glucosyllipopolysaccharide ⇌ 1-acyl-sn-glycero-3-phosphoserine + UDP-D-glucose(2-) | intracellular | 2.4.1.-, 2.4.1.58 | HPPC18_00805 or HPPC18_07535 | -
D-glycero-beta-D-manno-heptose-7-phosphate aldose-ketose-isomerase | sedoheptulose 7-phosphate(2-) ⇌ D-glycero-beta-D-manno-heptose 7-phosphate | intracellular | 5.3.1.28 | HPPC18_04215 | -
ATP:D-glycero-beta-D-manno-heptose 7-phosphate 1-phosphotransferase | H(+) + D-glycero-beta-D-manno-heptose 1,7-bisphosphate + ADP ⇌ D-glycero-beta-D-manno-heptose 7-phosphate + ATP | intracellular | 2.7.1.167 | HPPC18_04220 | -
D-glycero-beta-D-manno-heptose 1,7-bisphosphate 7-phosphohydrolase | D-glycero-beta-D-manno-heptose 1,7-bisphosphate + H2O ⇌ D-glycero-beta-D-manno-heptose 1-phosphate + phosphate | intracellular | 3.1.3.82 | HPPC18_04230 | -
ATP:D-glycero-beta-D-manno-heptose 1-phosphate adenylyltransferase | H(+) + D-glycero-beta-D-manno-heptose 1-phosphate + ATP ⇌ diphosphate(3-) + ADP-D-glycero-D-manno-heptose(2-) | intracellular | 2.7.7.70 | HPPC18_04220 | -
ADP-D-glycero-D-manno-heptose 6-epimerase | ADP-D-glycero-D-manno-heptose(2-) ⇌ ADP-L-glycero-beta-D-manno-heptose | intracellular | 5.1.3.20 | HPPC18_04225 | -
CTP:3-deoxy-D-manno-octulosonate cytidylyltransferase | H(+) + diphosphate(3-) + CMP-3-deoxy-D-manno-octulosonate ⇌ CTP(3-) + 3-deoxy-D-manno-octulosonate | intracellular | 2.7.7.38 | HPPC18_01155 | -
3-Deoxy-D-manno-octulosonate-8-phosphate 8-phosphohydrolase | phosphate + 3-deoxy-D-manno-octulosonate ⇌ 8-phosphonato-3-deoxy-D-manno-oct-2-ulosonate(3-) + H2O | intracellular | 3.1.3.45 | HPPC18_07875 | -
phosphoenolpyruvate:D-arabinose-5-phosphate C-(1-carboxyvinyl)transferase (phosphate-hydrolysing, 2-carboxy-2-oxoethyl-forming) | D-arabinose 5-phosphate + H2O + phosphoenolpyruvate ⇌ 8-phosphonato-3-deoxy-D-manno-oct-2-ulosonate(3-) + phosphate | intracellular | 2.5.1.55, 4.1.2.16 | HPPC18_00015 | -
R05146 | (KDO)2-(lauroyl)-lipid IVA + holo-[acyl-carrier protein] ⇌ a dodecanoyl-[acp] + (KDO)2-lipid IVA | intracellular | 2.3.1.- | HPPC18_01400 | -
CMP-3-deoxy-D-manno-oct-2-ulosonate:(KDO)-lipid IVA 3-deoxy-D-manno-oct-2-ulosonate transferase | H(+) + CMP + (KDO)2-lipid IVA ⇌ (KDO)-lipid IVA + CMP-3-deoxy-D-manno-octulosonate | intracellular | 2.4.99.13 | HPPC18_04715 | -
CMP-3-deoxy-D-manno-oct-2-ulosonate:lipid IVA 3-deoxy-D-manno-oct-2-ulosonate transferase | H(+) + (KDO)-lipid IVA + CMP ⇌ lipid IVA(4-) + CMP-3-deoxy-D-manno-octulosonate | intracellular | 2.4.99.12 | HPPC18_04715 | -
ATP:2,3,2',3'-tetrakis(3-hydroxytetradecanoyl)-D-glucosaminyl-beta-D-1,6-glucosaminyl-alpha-phosphate 4-O'-phosphotransferase | H(+) + lipid IVA(4-) + ADP ⇌ lipid A disaccharide + ATP | intracellular | 2.7.1.130 | HPPC18_01660 | -
UDP-2,3-bis(3-hydroxytetradecanoyl)glucosamine:2,3-bis-(3-hydroxytetradecanoyl)-alpha-D-glucosaminyl-1-phosphate 2,3-bis(3-hydroxytetradecanoyl)-glucosaminyltransferase | H(+) + lipid A disaccharide + UDP ⇌ UDP-2,3-bis(3-hydroxytetradecanoyl)-D-glucosamine(2-) + lipid X(2-) | intracellular | 2.4.1.182 | HPPC18_04265 | -
UDP-2,3-bis[(3R)-3-hydroxymyristoyl]-alpha-D-glucosamine 2,3-bis[(3R)-3-hydroxymyristoyl]-beta-D-glucosaminyl 1-phosphate phosphohydrolase | 2 H(+) + lipid X(2-) + UMP(2-) ⇌ UDP-2,3-bis(3-hydroxytetradecanoyl)-D-glucosamine(2-) + H2O | intracellular | 3.6.1.54 | HPPC18_05235 | -
(3R)-3-hydroxymyristoyl-[acyl-carrier protein]:UDP-3-O-[(3R)-3-hydroxymyristoyl]-alpha-D-glucosamine N-acetyltransferase | UDP-2,3-bis(3-hydroxytetradecanoyl)-D-glucosamine(2-) + holo-[acyl-carrier protein] ⇌ (3R)-3-Hydroxytetradecanoyl-[acyl-carrier protein] + UDP-3-O-[(3R)-3-hydroxytetradecanoyl]-D-glucosamine(1-) | intracellular | 2.3.1.191 | HPPC18_00975 | -
(R)-3-Hydroxytetradecanoly-[acyl-carrier-protein]:UDP-N-acetyl-glucosamine 3-O-(3-hydroxytetradecanoyl)transferase | UDP-3-O-[(3R)-3-hydroxytetradecanoyl]-N-acetyl-alpha-D-glucosamine + holo-[acyl-carrier protein] ⇌ (3R)-3-Hydroxytetradecanoyl-[acyl-carrier protein] + UDP-N-acetyl-alpha-D-glucosamine(2-) | intracellular | 2.3.1.129 | HPPC18_07650 | -
UDP-3-O-[(3R)-3-hydroxymyristoyl]-N-acetylglucosamine amidohydrolase | H2O + UDP-3-O-[(3R)-3-hydroxytetradecanoyl]-N-acetyl-alpha-D-glucosamine ⇌ UDP-3-O-[(3R)-3-hydroxytetradecanoyl]-D-glucosamine(1-) + acetate | intracellular | 3.5.1.108 | HPPC18_01970 | -
D-glycero-alpha-D-manno-heptose 1,7-bisphosphate 7-phosphohydrolase | H2O + D-glycero-alpha-D-manno-heptose 1,7-bisphosphate ⇌ D-glycero-alpha-D-manno-heptose 1-phosphate + phosphate | intracellular | 3.1.3.83 | HPPC18_04230 | -
D-glycero-alpha-D-manno-heptose 7-phosphate aldose-ketose-isomerase | sedoheptulose 7-phosphate(2-) ⇌ D-glycero-alpha-D-manno-heptose 7-phosphate | intracellular | 5.3.1.28 | HPPC18_04215 | -

Genes: HPPC18_01155, HPPC18_07875, HPPC18_01660, HPPC18_04265, HPPC18_00805, HPPC18_07535, HPPC18_04215, HPPC18_04230, HPPC18_04220, HPPC18_01400, HPPC18_04715, HPPC18_04225, HPPC18_05235, HPPC18_00015, HPPC18_00975, HPPC18_01970, HPPC18_07650